ecModel (SysBioChalmers/EnzymeConstrained_humanModels): Beta oxidation of even-chain fatty acids (mitochondrial) (part 2 of 2)
Organism: Homo sapiens
311 reactions and 12 genes.

- 1.8769e-05 prot_P42765 [extracellular] + pmet_HMR_3416 [mitochondria] => 11 acetyl-CoA [mitochondria] + 9 FADH2 [mitochondria] + 10 H+ [mitochondria] + 10 NADH [mitochondria]. (No9), encoded by ACAA2.
- 2.8637e-08 prot_Q9H845 [extracellular] + pmet_HMR_3416 [mitochondria] => 11 acetyl-CoA [mitochondria] + 9 FADH2 [mitochondria] + 10 H+ [mitochondria] + 10 NADH [mitochondria]. (No10), encoded by ACAD9.
- (7Z,10Z,13Z,16Z)-docosatetraenoyl-CoA + 10 CoA + 6 FAD + 10 H2O + 10 NAD+ => pmet_HMR_3421 in the mitochondria. (arm), encoded by ACAA1 or HSD17B10 or ACADVL or HADHA or ACADM or ECHS1 or HADHB or HADH or ACAA2 or ACAD9.
- 1.8769e-05 prot_P09110 [extracellular] + pmet_HMR_3421 [mitochondria] => 11 acetyl-CoA [mitochondria] + 6 FADH2 [mitochondria] + 10 H+ [mitochondria] + 10 NADH [mitochondria]. (No1), encoded by ACAA1.
- 1.5288e-06 prot_Q99714 [extracellular] + pmet_HMR_3421 [mitochondria] => 11 acetyl-CoA [mitochondria] + 6 FADH2 [mitochondria] + 10 H+ [mitochondria] + 10 NADH [mitochondria]. (No2), encoded by HSD17B10.
- 6.825e-06 prot_P49748 [extracellular] + pmet_HMR_3421 [mitochondria] => 11 acetyl-CoA [mitochondria] + 6 FADH2 [mitochondria] + 10 H+ [mitochondria] + 10 NADH [mitochondria]. (No3), encoded by ACADVL.
- 2.3837e-06 prot_P40939 [extracellular] + pmet_HMR_3421 [mitochondria] => 11 acetyl-CoA [mitochondria] + 6 FADH2 [mitochondria] + 10 H+ [mitochondria] + 10 NADH [mitochondria]. (No4), encoded by HADHA.
- 1.4468e-05 prot_P11310 [extracellular] + pmet_HMR_3421 [mitochondria] => 11 acetyl-CoA [mitochondria] + 6 FADH2 [mitochondria] + 10 H+ [mitochondria] + 10 NADH [mitochondria]. (No5), encoded by ACADM.
- 4.9017e-08 prot_P30084 [extracellular] + pmet_HMR_3421 [mitochondria] => 11 acetyl-CoA [mitochondria] + 6 FADH2 [mitochondria] + 10 H+ [mitochondria] + 10 NADH [mitochondria]. (No6), encoded by ECHS1.
- 1.8769e-05 prot_P55084 [extracellular] + pmet_HMR_3421 [mitochondria] => 11 acetyl-CoA [mitochondria] + 6 FADH2 [mitochondria] + 10 H+ [mitochondria] + 10 NADH [mitochondria]. (No7), encoded by HADHB.
- 1.5288e-06 prot_Q16836 [extracellular] + pmet_HMR_3421 [mitochondria] => 11 acetyl-CoA [mitochondria] + 6 FADH2 [mitochondria] + 10 H+ [mitochondria] + 10 NADH [mitochondria]. (No8), encoded by HADH.
- 1.8769e-05 prot_P42765 [extracellular] + pmet_HMR_3421 [mitochondria] => 11 acetyl-CoA [mitochondria] + 6 FADH2 [mitochondria] + 10 H+ [mitochondria] + 10 NADH [mitochondria]. (No9), encoded by ACAA2.
- 2.8637e-08 prot_Q9H845 [extracellular] + pmet_HMR_3421 [mitochondria] => 11 acetyl-CoA [mitochondria] + 6 FADH2 [mitochondria] + 10 H+ [mitochondria] + 10 NADH [mitochondria]. (No10), encoded by ACAD9.
- (4Z,7Z,10Z,13Z,16Z)-docosapentaenoyl-CoA + 10 CoA + 5 FAD + 10 H2O + 10 NAD+ => pmet_HMR_3422 in the mitochondria. (arm), encoded by ACAA1 or HSD17B10 or ACADVL or HADHA or ACADM or ECHS1 or HADHB or HADH or ACAA2 or ACAD9.
- 1.8769e-05 prot_P09110 [extracellular] + pmet_HMR_3422 [mitochondria] => 11 acetyl-CoA [mitochondria] + 5 FADH2 [mitochondria] + 10 H+ [mitochondria] + 10 NADH [mitochondria]. (No1), encoded by ACAA1.
- 1.5288e-06 prot_Q99714 [extracellular] + pmet_HMR_3422 [mitochondria] => 11 acetyl-CoA [mitochondria] + 5 FADH2 [mitochondria] + 10 H+ [mitochondria] + 10 NADH [mitochondria]. (No2), encoded by HSD17B10.
- 6.825e-06 prot_P49748 [extracellular] + pmet_HMR_3422 [mitochondria] => 11 acetyl-CoA [mitochondria] + 5 FADH2 [mitochondria] + 10 H+ [mitochondria] + 10 NADH [mitochondria]. (No3), encoded by ACADVL.
- 2.3837e-06 prot_P40939 [extracellular] + pmet_HMR_3422 [mitochondria] => 11 acetyl-CoA [mitochondria] + 5 FADH2 [mitochondria] + 10 H+ [mitochondria] + 10 NADH [mitochondria]. (No4), encoded by HADHA.
- 1.4468e-05 prot_P11310 [extracellular] + pmet_HMR_3422 [mitochondria] => 11 acetyl-CoA [mitochondria] + 5 FADH2 [mitochondria] + 10 H+ [mitochondria] + 10 NADH [mitochondria]. (No5), encoded by ACADM.
- 4.9017e-08 prot_P30084 [extracellular] + pmet_HMR_3422 [mitochondria] => 11 acetyl-CoA [mitochondria] + 5 FADH2 [mitochondria] + 10 H+ [mitochondria] + 10 NADH [mitochondria]. (No6), encoded by ECHS1.
- 1.8769e-05 prot_P55084 [extracellular] + pmet_HMR_3422 [mitochondria] => 11 acetyl-CoA [mitochondria] + 5 FADH2 [mitochondria] + 10 H+ [mitochondria] + 10 NADH [mitochondria]. (No7), encoded by HADHB.
- 1.5288e-06 prot_Q16836 [extracellular] + pmet_HMR_3422 [mitochondria] => 11 acetyl-CoA [mitochondria] + 5 FADH2 [mitochondria] + 10 H+ [mitochondria] + 10 NADH [mitochondria]. (No8), encoded by HADH.
- 1.8769e-05 prot_P42765 [extracellular] + pmet_HMR_3422 [mitochondria] => 11 acetyl-CoA [mitochondria] + 5 FADH2 [mitochondria] + 10 H+ [mitochondria] + 10 NADH [mitochondria]. (No9), encoded by ACAA2.
- 2.8637e-08 prot_Q9H845 [extracellular] + pmet_HMR_3422 [mitochondria] => 11 acetyl-CoA [mitochondria] + 5 FADH2 [mitochondria] + 10 H+ [mitochondria] + 10 NADH [mitochondria]. (No10), encoded by ACAD9.
- (11Z,14Z)-eicosadienoyl-CoA + 9 CoA + 7 FAD + 9 H2O + 9 NAD+ => pmet_HMR_3423 in the mitochondria. (arm), encoded by ACAA1 or HSD17B10 or ACADVL or HADHA or ACADM or ECHS1 or HADHB or HADH or ACAA2 or ACAD9.
- 1.8769e-05 prot_P09110 [extracellular] + pmet_HMR_3423 [mitochondria] => 10 acetyl-CoA [mitochondria] + 7 FADH2 [mitochondria] + 9 H+ [mitochondria] + 9 NADH [mitochondria]. (No1), encoded by ACAA1.
- 1.3759e-06 prot_Q99714 [extracellular] + pmet_HMR_3423 [mitochondria] => 10 acetyl-CoA [mitochondria] + 7 FADH2 [mitochondria] + 9 H+ [mitochondria] + 9 NADH [mitochondria]. (No2), encoded by HSD17B10.
- 6.825e-06 prot_P49748 [extracellular] + pmet_HMR_3423 [mitochondria] => 10 acetyl-CoA [mitochondria] + 7 FADH2 [mitochondria] + 9 H+ [mitochondria] + 9 NADH [mitochondria]. (No3), encoded by ACADVL.
- 2.3837e-06 prot_P40939 [extracellular] + pmet_HMR_3423 [mitochondria] => 10 acetyl-CoA [mitochondria] + 7 FADH2 [mitochondria] + 9 H+ [mitochondria] + 9 NADH [mitochondria]. (No4), encoded by HADHA.
- 1.4468e-05 prot_P11310 [extracellular] + pmet_HMR_3423 [mitochondria] => 10 acetyl-CoA [mitochondria] + 7 FADH2 [mitochondria] + 9 H+ [mitochondria] + 9 NADH [mitochondria]. (No5), encoded by ACADM.
- 4.9017e-08 prot_P30084 [extracellular] + pmet_HMR_3423 [mitochondria] => 10 acetyl-CoA [mitochondria] + 7 FADH2 [mitochondria] + 9 H+ [mitochondria] + 9 NADH [mitochondria]. (No6), encoded by ECHS1.
- 1.8769e-05 prot_P55084 [extracellular] + pmet_HMR_3423 [mitochondria] => 10 acetyl-CoA [mitochondria] + 7 FADH2 [mitochondria] + 9 H+ [mitochondria] + 9 NADH [mitochondria]. (No7), encoded by HADHB.
- 1.3759e-06 prot_Q16836 [extracellular] + pmet_HMR_3423 [mitochondria] => 10 acetyl-CoA [mitochondria] + 7 FADH2 [mitochondria] + 9 H+ [mitochondria] + 9 NADH [mitochondria]. (No8), encoded by HADH.
- 1.8769e-05 prot_P42765 [extracellular] + pmet_HMR_3423 [mitochondria] => 10 acetyl-CoA [mitochondria] + 7 FADH2 [mitochondria] + 9 H+ [mitochondria] + 9 NADH [mitochondria]. (No9), encoded by ACAA2.
- 2.8637e-08 prot_Q9H845 [extracellular] + pmet_HMR_3423 [mitochondria] => 10 acetyl-CoA [mitochondria] + 7 FADH2 [mitochondria] + 9 H+ [mitochondria] + 9 NADH [mitochondria]. (No10), encoded by ACAD9.
- (13Z,16Z)-docosadienoyl-CoA + 10 CoA + 8 FAD + 10 H2O + 10 NAD+ => pmet_HMR_3424 in the mitochondria. (arm), encoded by ACAA1 or HSD17B10 or ACADVL or HADHA or ACADM or ECHS1 or HADHB or HADH or ACAA2 or ACAD9.
- 1.8769e-05 prot_P09110 [extracellular] + pmet_HMR_3424 [mitochondria] => 11 acetyl-CoA [mitochondria] + 8 FADH2 [mitochondria] + 10 H+ [mitochondria] + 10 NADH [mitochondria]. (No1), encoded by ACAA1.
- 1.5288e-06 prot_Q99714 [extracellular] + pmet_HMR_3424 [mitochondria] => 11 acetyl-CoA [mitochondria] + 8 FADH2 [mitochondria] + 10 H+ [mitochondria] + 10 NADH [mitochondria]. (No2), encoded by HSD17B10.
- 6.825e-06 prot_P49748 [extracellular] + pmet_HMR_3424 [mitochondria] => 11 acetyl-CoA [mitochondria] + 8 FADH2 [mitochondria] + 10 H+ [mitochondria] + 10 NADH [mitochondria]. (No3), encoded by ACADVL.
- 2.3837e-06 prot_P40939 [extracellular] + pmet_HMR_3424 [mitochondria] => 11 acetyl-CoA [mitochondria] + 8 FADH2 [mitochondria] + 10 H+ [mitochondria] + 10 NADH [mitochondria]. (No4), encoded by HADHA.
- 1.4468e-05 prot_P11310 [extracellular] + pmet_HMR_3424 [mitochondria] => 11 acetyl-CoA [mitochondria] + 8 FADH2 [mitochondria] + 10 H+ [mitochondria] + 10 NADH [mitochondria]. (No5), encoded by ACADM.
- 4.9017e-08 prot_P30084 [extracellular] + pmet_HMR_3424 [mitochondria] => 11 acetyl-CoA [mitochondria] + 8 FADH2 [mitochondria] + 10 H+ [mitochondria] + 10 NADH [mitochondria]. (No6), encoded by ECHS1.
- 1.8769e-05 prot_P55084 [extracellular] + pmet_HMR_3424 [mitochondria] => 11 acetyl-CoA [mitochondria] + 8 FADH2 [mitochondria] + 10 H+ [mitochondria] + 10 NADH [mitochondria]. (No7), encoded by HADHB.
- 1.5288e-06 prot_Q16836 [extracellular] + pmet_HMR_3424 [mitochondria] => 11 acetyl-CoA [mitochondria] + 8 FADH2 [mitochondria] + 10 H+ [mitochondria] + 10 NADH [mitochondria]. (No8), encoded by HADH.
- 1.8769e-05 prot_P42765 [extracellular] + pmet_HMR_3424 [mitochondria] => 11 acetyl-CoA [mitochondria] + 8 FADH2 [mitochondria] + 10 H+ [mitochondria] + 10 NADH [mitochondria]. (No9), encoded by ACAA2.
- 2.8637e-08 prot_Q9H845 [extracellular] + pmet_HMR_3424 [mitochondria] => 11 acetyl-CoA [mitochondria] + 8 FADH2 [mitochondria] + 10 H+ [mitochondria] + 10 NADH [mitochondria]. (No10), encoded by ACAD9.
- 10,13,16-docosatrienoyl-CoA + 10 CoA + 7 FAD + 10 H2O + 10 NAD+ => pmet_HMR_3425 in the mitochondria. (arm), encoded by ACAA1 or HSD17B10 or ACADVL or HADHA or ACADM or ECHS1 or HADHB or HADH or ACAA2 or ACAD9.
- 1.8769e-05 prot_P09110 [extracellular] + pmet_HMR_3425 [mitochondria] => 11 acetyl-CoA [mitochondria] + 7 FADH2 [mitochondria] + 10 H+ [mitochondria] + 10 NADH [mitochondria]. (No1), encoded by ACAA1.
- 1.5288e-06 prot_Q99714 [extracellular] + pmet_HMR_3425 [mitochondria] => 11 acetyl-CoA [mitochondria] + 7 FADH2 [mitochondria] + 10 H+ [mitochondria] + 10 NADH [mitochondria]. (No2), encoded by HSD17B10.
- 6.825e-06 prot_P49748 [extracellular] + pmet_HMR_3425 [mitochondria] => 11 acetyl-CoA [mitochondria] + 7 FADH2 [mitochondria] + 10 H+ [mitochondria] + 10 NADH [mitochondria]. (No3), encoded by ACADVL.
- 2.3837e-06 prot_P40939 [extracellular] + pmet_HMR_3425 [mitochondria] => 11 acetyl-CoA [mitochondria] + 7 FADH2 [mitochondria] + 10 H+ [mitochondria] + 10 NADH [mitochondria]. (No4), encoded by HADHA.
- 1.4468e-05 prot_P11310 [extracellular] + pmet_HMR_3425 [mitochondria] => 11 acetyl-CoA [mitochondria] + 7 FADH2 [mitochondria] + 10 H+ [mitochondria] + 10 NADH [mitochondria]. (No5), encoded by ACADM.
- 4.9017e-08 prot_P30084 [extracellular] + pmet_HMR_3425 [mitochondria] => 11 acetyl-CoA [mitochondria] + 7 FADH2 [mitochondria] + 10 H+ [mitochondria] + 10 NADH [mitochondria]. (No6), encoded by ECHS1.
- 1.8769e-05 prot_P55084 [extracellular] + pmet_HMR_3425 [mitochondria] => 11 acetyl-CoA [mitochondria] + 7 FADH2 [mitochondria] + 10 H+ [mitochondria] + 10 NADH [mitochondria]. (No7), encoded by HADHB.
- 1.5288e-06 prot_Q16836 [extracellular] + pmet_HMR_3425 [mitochondria] => 11 acetyl-CoA [mitochondria] + 7 FADH2 [mitochondria] + 10 H+ [mitochondria] + 10 NADH [mitochondria]. (No8), encoded by HADH.
- 1.8769e-05 prot_P42765 [extracellular] + pmet_HMR_3425 [mitochondria] => 11 acetyl-CoA [mitochondria] + 7 FADH2 [mitochondria] + 10 H+ [mitochondria] + 10 NADH [mitochondria]. (No9), encoded by ACAA2.
- 2.8637e-08 prot_Q9H845 [extracellular] + pmet_HMR_3425 [mitochondria] => 11 acetyl-CoA [mitochondria] + 7 FADH2 [mitochondria] + 10 H+ [mitochondria] + 10 NADH [mitochondria]. (No10), encoded by ACAD9.
- 8 CoA + 5 FAD + 8 H2O + linolenoyl-CoA + 8 NAD+ => pmet_HMR_3426 in the mitochondria. (arm), encoded by ACAA1 or HSD17B10 or ACADVL or HADHA or ACADM or ECHS1 or HADHB or HADH or ACAA2 or ACAD9.
- 1.8769e-05 prot_P09110 [extracellular] + pmet_HMR_3426 [mitochondria] => 9 acetyl-CoA [mitochondria] + 5 FADH2 [mitochondria] + 8 H+ [mitochondria] + 8 NADH [mitochondria]. (No1), encoded by ACAA1.
- 1.223e-06 prot_Q99714 [extracellular] + pmet_HMR_3426 [mitochondria] => 9 acetyl-CoA [mitochondria] + 5 FADH2 [mitochondria] + 8 H+ [mitochondria] + 8 NADH [mitochondria]. (No2), encoded by HSD17B10.
- 6.825e-06 prot_P49748 [extracellular] + pmet_HMR_3426 [mitochondria] => 9 acetyl-CoA [mitochondria] + 5 FADH2 [mitochondria] + 8 H+ [mitochondria] + 8 NADH [mitochondria]. (No3), encoded by ACADVL.
- 2.3837e-06 prot_P40939 [extracellular] + pmet_HMR_3426 [mitochondria] => 9 acetyl-CoA [mitochondria] + 5 FADH2 [mitochondria] + 8 H+ [mitochondria] + 8 NADH [mitochondria]. (No4), encoded by HADHA.
- 1.4468e-05 prot_P11310 [extracellular] + pmet_HMR_3426 [mitochondria] => 9 acetyl-CoA [mitochondria] + 5 FADH2 [mitochondria] + 8 H+ [mitochondria] + 8 NADH [mitochondria]. (No5), encoded by ACADM.
- 4.9017e-08 prot_P30084 [extracellular] + pmet_HMR_3426 [mitochondria] => 9 acetyl-CoA [mitochondria] + 5 FADH2 [mitochondria] + 8 H+ [mitochondria] + 8 NADH [mitochondria]. (No6), encoded by ECHS1.
- 1.8769e-05 prot_P55084 [extracellular] + pmet_HMR_3426 [mitochondria] => 9 acetyl-CoA [mitochondria] + 5 FADH2 [mitochondria] + 8 H+ [mitochondria] + 8 NADH [mitochondria]. (No7), encoded by HADHB.
- 1.223e-06 prot_Q16836 [extracellular] + pmet_HMR_3426 [mitochondria] => 9 acetyl-CoA [mitochondria] + 5 FADH2 [mitochondria] + 8 H+ [mitochondria] + 8 NADH [mitochondria]. (No8), encoded by HADH.
- 1.8769e-05 prot_P42765 [extracellular] + pmet_HMR_3426 [mitochondria] => 9 acetyl-CoA [mitochondria] + 5 FADH2 [mitochondria] + 8 H+ [mitochondria] + 8 NADH [mitochondria]. (No9), encoded by ACAA2.
- 2.8637e-08 prot_Q9H845 [extracellular] + pmet_HMR_3426 [mitochondria] => 9 acetyl-CoA [mitochondria] + 5 FADH2 [mitochondria] + 8 H+ [mitochondria] + 8 NADH [mitochondria]. (No10), encoded by ACAD9.
- (6Z,9Z,12Z,15Z)-octadecatetraenoyl-CoA + 8 CoA + 4 FAD + 8 H2O + 8 NAD+ => pmet_HMR_9719 in the mitochondria. (arm), encoded by ACAA1 or HSD17B10 or ACADVL or HADHA or ACADM or ECHS1 or HADHB or HADH or ACAA2 or ACAD9.
- 1.8769e-05 prot_P09110 [extracellular] + pmet_HMR_9719 [mitochondria] => 9 acetyl-CoA [mitochondria] + 4 FADH2 [mitochondria] + 8 H+ [mitochondria] + 8 NADH [mitochondria]. (No1), encoded by ACAA1.
- 1.223e-06 prot_Q99714 [extracellular] + pmet_HMR_9719 [mitochondria] => 9 acetyl-CoA [mitochondria] + 4 FADH2 [mitochondria] + 8 H+ [mitochondria] + 8 NADH [mitochondria]. (No2), encoded by HSD17B10.
- 6.825e-06 prot_P49748 [extracellular] + pmet_HMR_9719 [mitochondria] => 9 acetyl-CoA [mitochondria] + 4 FADH2 [mitochondria] + 8 H+ [mitochondria] + 8 NADH [mitochondria]. (No3), encoded by ACADVL.
- 2.3837e-06 prot_P40939 [extracellular] + pmet_HMR_9719 [mitochondria] => 9 acetyl-CoA [mitochondria] + 4 FADH2 [mitochondria] + 8 H+ [mitochondria] + 8 NADH [mitochondria]. (No4), encoded by HADHA.
- 1.4468e-05 prot_P11310 [extracellular] + pmet_HMR_9719 [mitochondria] => 9 acetyl-CoA [mitochondria] + 4 FADH2 [mitochondria] + 8 H+ [mitochondria] + 8 NADH [mitochondria]. (No5), encoded by ACADM.
- 4.9017e-08 prot_P30084 [extracellular] + pmet_HMR_9719 [mitochondria] => 9 acetyl-CoA [mitochondria] + 4 FADH2 [mitochondria] + 8 H+ [mitochondria] + 8 NADH [mitochondria]. (No6), encoded by ECHS1.
- 1.8769e-05 prot_P55084 [extracellular] + pmet_HMR_9719 [mitochondria] => 9 acetyl-CoA [mitochondria] + 4 FADH2 [mitochondria] + 8 H+ [mitochondria] + 8 NADH [mitochondria]. (No7), encoded by HADHB.
- 1.223e-06 prot_Q16836 [extracellular] + pmet_HMR_9719 [mitochondria] => 9 acetyl-CoA [mitochondria] + 4 FADH2 [mitochondria] + 8 H+ [mitochondria] + 8 NADH [mitochondria]. (No8), encoded by HADH.
- 1.8769e-05 prot_P42765 [extracellular] + pmet_HMR_9719 [mitochondria] => 9 acetyl-CoA [mitochondria] + 4 FADH2 [mitochondria] + 8 H+ [mitochondria] + 8 NADH [mitochondria]. (No9), encoded by ACAA2.
- 2.8637e-08 prot_Q9H845 [extracellular] + pmet_HMR_9719 [mitochondria] => 9 acetyl-CoA [mitochondria] + 4 FADH2 [mitochondria] + 8 H+ [mitochondria] + 8 NADH [mitochondria]. (No10), encoded by ACAD9.
- (8Z,11Z,14Z,17Z)-eicosatetraenoyl-CoA + 9 CoA + 5 FAD + 9 H2O + 9 NAD+ => pmet_HMR_3427 in the mitochondria. (arm), encoded by ACAA1 or HSD17B10 or ACADVL or HADHA or ACADM or ECHS1 or HADHB or HADH or ACAA2 or ACAD9.
- 1.8769e-05 prot_P09110 [extracellular] + pmet_HMR_3427 [mitochondria] => 10 acetyl-CoA [mitochondria] + 5 FADH2 [mitochondria] + 9 H+ [mitochondria] + 9 NADH [mitochondria]. (No1), encoded by ACAA1.
- 1.3759e-06 prot_Q99714 [extracellular] + pmet_HMR_3427 [mitochondria] => 10 acetyl-CoA [mitochondria] + 5 FADH2 [mitochondria] + 9 H+ [mitochondria] + 9 NADH [mitochondria]. (No2), encoded by HSD17B10.
- 6.825e-06 prot_P49748 [extracellular] + pmet_HMR_3427 [mitochondria] => 10 acetyl-CoA [mitochondria] + 5 FADH2 [mitochondria] + 9 H+ [mitochondria] + 9 NADH [mitochondria]. (No3), encoded by ACADVL.
- 2.3837e-06 prot_P40939 [extracellular] + pmet_HMR_3427 [mitochondria] => 10 acetyl-CoA [mitochondria] + 5 FADH2 [mitochondria] + 9 H+ [mitochondria] + 9 NADH [mitochondria]. (No4), encoded by HADHA.
- 1.4468e-05 prot_P11310 [extracellular] + pmet_HMR_3427 [mitochondria] => 10 acetyl-CoA [mitochondria] + 5 FADH2 [mitochondria] + 9 H+ [mitochondria] + 9 NADH [mitochondria]. (No5), encoded by ACADM.
- 4.9017e-08 prot_P30084 [extracellular] + pmet_HMR_3427 [mitochondria] => 10 acetyl-CoA [mitochondria] + 5 FADH2 [mitochondria] + 9 H+ [mitochondria] + 9 NADH [mitochondria]. (No6), encoded by ECHS1.
- 1.8769e-05 prot_P55084 [extracellular] + pmet_HMR_3427 [mitochondria] => 10 acetyl-CoA [mitochondria] + 5 FADH2 [mitochondria] + 9 H+ [mitochondria] + 9 NADH [mitochondria]. (No7), encoded by HADHB.
- 1.3759e-06 prot_Q16836 [extracellular] + pmet_HMR_3427 [mitochondria] => 10 acetyl-CoA [mitochondria] + 5 FADH2 [mitochondria] + 9 H+ [mitochondria] + 9 NADH [mitochondria]. (No8), encoded by HADH.
- 1.8769e-05 prot_P42765 [extracellular] + pmet_HMR_3427 [mitochondria] => 10 acetyl-CoA [mitochondria] + 5 FADH2 [mitochondria] + 9 H+ [mitochondria] + 9 NADH [mitochondria]. (No9), encoded by ACAA2.
- 2.8637e-08 prot_Q9H845 [extracellular] + pmet_HMR_3427 [mitochondria] => 10 acetyl-CoA [mitochondria] + 5 FADH2 [mitochondria] + 9 H+ [mitochondria] + 9 NADH [mitochondria]. (No10), encoded by ACAD9.
- (5Z,8Z,11Z,14Z,17Z)-eicosapentaenoyl-CoA + 9 CoA + 4 FAD + 9 H2O + 9 NAD+ => pmet_HMR_3428 in the mitochondria. (arm), encoded by ACAA1 or HSD17B10 or ACADVL or HADHA or ACADM or ECHS1 or HADHB or HADH or ACAA2 or ACAD9.
- 1.8769e-05 prot_P09110 [extracellular] + pmet_HMR_3428 [mitochondria] => 10 acetyl-CoA [mitochondria] + 4 FADH2 [mitochondria] + 9 H+ [mitochondria] + 9 NADH [mitochondria]. (No1), encoded by ACAA1.
- 1.3759e-06 prot_Q99714 [extracellular] + pmet_HMR_3428 [mitochondria] => 10 acetyl-CoA [mitochondria] + 4 FADH2 [mitochondria] + 9 H+ [mitochondria] + 9 NADH [mitochondria]. (No2), encoded by HSD17B10.
- 6.825e-06 prot_P49748 [extracellular] + pmet_HMR_3428 [mitochondria] => 10 acetyl-CoA [mitochondria] + 4 FADH2 [mitochondria] + 9 H+ [mitochondria] + 9 NADH [mitochondria]. (No3), encoded by ACADVL.
- 2.3837e-06 prot_P40939 [extracellular] + pmet_HMR_3428 [mitochondria] => 10 acetyl-CoA [mitochondria] + 4 FADH2 [mitochondria] + 9 H+ [mitochondria] + 9 NADH [mitochondria]. (No4), encoded by HADHA.
- 1.4468e-05 prot_P11310 [extracellular] + pmet_HMR_3428 [mitochondria] => 10 acetyl-CoA [mitochondria] + 4 FADH2 [mitochondria] + 9 H+ [mitochondria] + 9 NADH [mitochondria]. (No5), encoded by ACADM.
- 4.9017e-08 prot_P30084 [extracellular] + pmet_HMR_3428 [mitochondria] => 10 acetyl-CoA [mitochondria] + 4 FADH2 [mitochondria] + 9 H+ [mitochondria] + 9 NADH [mitochondria]. (No6), encoded by ECHS1.
- 1.8769e-05 prot_P55084 [extracellular] + pmet_HMR_3428 [mitochondria] => 10 acetyl-CoA [mitochondria] + 4 FADH2 [mitochondria] + 9 H+ [mitochondria] + 9 NADH [mitochondria]. (No7), encoded by HADHB.
- 1.3759e-06 prot_Q16836 [extracellular] + pmet_HMR_3428 [mitochondria] => 10 acetyl-CoA [mitochondria] + 4 FADH2 [mitochondria] + 9 H+ [mitochondria] + 9 NADH [mitochondria]. (No8), encoded by HADH.
- 1.8769e-05 prot_P42765 [extracellular] + pmet_HMR_3428 [mitochondria] => 10 acetyl-CoA [mitochondria] + 4 FADH2 [mitochondria] + 9 H+ [mitochondria] + 9 NADH [mitochondria]. (No9), encoded by ACAA2.
- 2.8637e-08 prot_Q9H845 [extracellular] + pmet_HMR_3428 [mitochondria] => 10 acetyl-CoA [mitochondria] + 4 FADH2 [mitochondria] + 9 H+ [mitochondria] + 9 NADH [mitochondria]. (No10), encoded by ACAD9.
- (7Z,10Z,13Z,16Z,19Z)-docosapentaenoyl-CoA + 10 CoA + 5 FAD + 10 H2O + 10 NAD+ => pmet_HMR_3429 in the mitochondria. (arm), encoded by ACAA1 or HSD17B10 or ACADVL or HADHA or ACADM or ECHS1 or HADHB or HADH or ACAA2 or ACAD9.
- 1.8769e-05 prot_P09110 [extracellular] + pmet_HMR_3429 [mitochondria] => 11 acetyl-CoA [mitochondria] + 5 FADH2 [mitochondria] + 10 H+ [mitochondria] + 10 NADH [mitochondria]. (No1), encoded by ACAA1.
- 1.5288e-06 prot_Q99714 [extracellular] + pmet_HMR_3429 [mitochondria] => 11 acetyl-CoA [mitochondria] + 5 FADH2 [mitochondria] + 10 H+ [mitochondria] + 10 NADH [mitochondria]. (No2), encoded by HSD17B10.
- 6.825e-06 prot_P49748 [extracellular] + pmet_HMR_3429 [mitochondria] => 11 acetyl-CoA [mitochondria] + 5 FADH2 [mitochondria] + 10 H+ [mitochondria] + 10 NADH [mitochondria]. (No3), encoded by ACADVL.
- 2.3837e-06 prot_P40939 [extracellular] + pmet_HMR_3429 [mitochondria] => 11 acetyl-CoA [mitochondria] + 5 FADH2 [mitochondria] + 10 H+ [mitochondria] + 10 NADH [mitochondria]. (No4), encoded by HADHA.
- 1.4468e-05 prot_P11310 [extracellular] + pmet_HMR_3429 [mitochondria] => 11 acetyl-CoA [mitochondria] + 5 FADH2 [mitochondria] + 10 H+ [mitochondria] + 10 NADH [mitochondria]. (No5), encoded by ACADM.
- 4.9017e-08 prot_P30084 [extracellular] + pmet_HMR_3429 [mitochondria] => 11 acetyl-CoA [mitochondria] + 5 FADH2 [mitochondria] + 10 H+ [mitochondria] + 10 NADH [mitochondria]. (No6), encoded by ECHS1.
- 1.8769e-05 prot_P55084 [extracellular] + pmet_HMR_3429 [mitochondria] => 11 acetyl-CoA [mitochondria] + 5 FADH2 [mitochondria] + 10 H+ [mitochondria] + 10 NADH [mitochondria]. (No7), encoded by HADHB.
- 1.5288e-06 prot_Q16836 [extracellular] + pmet_HMR_3429 [mitochondria] => 11 acetyl-CoA [mitochondria] + 5 FADH2 [mitochondria] + 10 H+ [mitochondria] + 10 NADH [mitochondria]. (No8), encoded by HADH.
- 1.8769e-05 prot_P42765 [extracellular] + pmet_HMR_3429 [mitochondria] => 11 acetyl-CoA [mitochondria] + 5 FADH2 [mitochondria] + 10 H+ [mitochondria] + 10 NADH [mitochondria]. (No9), encoded by ACAA2.
- 2.8637e-08 prot_Q9H845 [extracellular] + pmet_HMR_3429 [mitochondria] => 11 acetyl-CoA [mitochondria] + 5 FADH2 [mitochondria] + 10 H+ [mitochondria] + 10 NADH [mitochondria]. (No10), encoded by ACAD9.
- (4Z,7Z,10Z,13Z,16Z,19Z)-docosahexaenoyl-CoA + 10 CoA + 4 FAD + 10 H2O + 10 NAD+ => pmet_HMR_3430 in the mitochondria. (arm), encoded by ACAA1 or HSD17B10 or ACADVL or HADHA or ACADM or ECHS1 or HADHB or HADH or ACAA2 or ACAD9.
- 1.8769e-05 prot_P09110 [extracellular] + pmet_HMR_3430 [mitochondria] => 11 acetyl-CoA [mitochondria] + 4 FADH2 [mitochondria] + 10 H+ [mitochondria] + 10 NADH [mitochondria]. (No1), encoded by ACAA1.
- 1.5288e-06 prot_Q99714 [extracellular] + pmet_HMR_3430 [mitochondria] => 11 acetyl-CoA [mitochondria] + 4 FADH2 [mitochondria] + 10 H+ [mitochondria] + 10 NADH [mitochondria]. (No2), encoded by HSD17B10.
- 6.825e-06 prot_P49748 [extracellular] + pmet_HMR_3430 [mitochondria] => 11 acetyl-CoA [mitochondria] + 4 FADH2 [mitochondria] + 10 H+ [mitochondria] + 10 NADH [mitochondria]. (No3), encoded by ACADVL.
- 2.3837e-06 prot_P40939 [extracellular] + pmet_HMR_3430 [mitochondria] => 11 acetyl-CoA [mitochondria] + 4 FADH2 [mitochondria] + 10 H+ [mitochondria] + 10 NADH [mitochondria]. (No4), encoded by HADHA.
- 1.4468e-05 prot_P11310 [extracellular] + pmet_HMR_3430 [mitochondria] => 11 acetyl-CoA [mitochondria] + 4 FADH2 [mitochondria] + 10 H+ [mitochondria] + 10 NADH [mitochondria]. (No5), encoded by ACADM.
- 4.9017e-08 prot_P30084 [extracellular] + pmet_HMR_3430 [mitochondria] => 11 acetyl-CoA [mitochondria] + 4 FADH2 [mitochondria] + 10 H+ [mitochondria] + 10 NADH [mitochondria]. (No6), encoded by ECHS1.
- 1.8769e-05 prot_P55084 [extracellular] + pmet_HMR_3430 [mitochondria] => 11 acetyl-CoA [mitochondria] + 4 FADH2 [mitochondria] + 10 H+ [mitochondria] + 10 NADH [mitochondria]. (No7), encoded by HADHB.
- 1.5288e-06 prot_Q16836 [extracellular] + pmet_HMR_3430 [mitochondria] => 11 acetyl-CoA [mitochondria] + 4 FADH2 [mitochondria] + 10 H+ [mitochondria] + 10 NADH [mitochondria]. (No8), encoded by HADH.
- 1.8769e-05 prot_P42765 [extracellular] + pmet_HMR_3430 [mitochondria] => 11 acetyl-CoA [mitochondria] + 4 FADH2 [mitochondria] + 10 H+ [mitochondria] + 10 NADH [mitochondria]. (No9), encoded by ACAA2.
- 2.8637e-08 prot_Q9H845 [extracellular] + pmet_HMR_3430 [mitochondria] => 11 acetyl-CoA [mitochondria] + 4 FADH2 [mitochondria] + 10 H+ [mitochondria] + 10 NADH [mitochondria]. (No10), encoded by ACAD9.
- (11Z,14Z,17Z)-eicosatrienoyl-CoA + 9 CoA + 6 FAD + 9 H2O + 9 NAD+ => pmet_HMR_3431 in the mitochondria. (arm), encoded by ACAA1 or HSD17B10 or ACADVL or HADHA or ACADM or ECHS1 or HADHB or HADH or ACAA2 or ACAD9.
- 1.8769e-05 prot_P09110 [extracellular] + pmet_HMR_3431 [mitochondria] => 10 acetyl-CoA [mitochondria] + 6 FADH2 [mitochondria] + 9 H+ [mitochondria] + 9 NADH [mitochondria]. (No1), encoded by ACAA1.
- 1.3759e-06 prot_Q99714 [extracellular] + pmet_HMR_3431 [mitochondria] => 10 acetyl-CoA [mitochondria] + 6 FADH2 [mitochondria] + 9 H+ [mitochondria] + 9 NADH [mitochondria]. (No2), encoded by HSD17B10.
- 6.825e-06 prot_P49748 [extracellular] + pmet_HMR_3431 [mitochondria] => 10 acetyl-CoA [mitochondria] + 6 FADH2 [mitochondria] + 9 H+ [mitochondria] + 9 NADH [mitochondria]. (No3), encoded by ACADVL.
- 2.3837e-06 prot_P40939 [extracellular] + pmet_HMR_3431 [mitochondria] => 10 acetyl-CoA [mitochondria] + 6 FADH2 [mitochondria] + 9 H+ [mitochondria] + 9 NADH [mitochondria]. (No4), encoded by HADHA.
- 1.4468e-05 prot_P11310 [extracellular] + pmet_HMR_3431 [mitochondria] => 10 acetyl-CoA [mitochondria] + 6 FADH2 [mitochondria] + 9 H+ [mitochondria] + 9 NADH [mitochondria]. (No5), encoded by ACADM.
- 4.9017e-08 prot_P30084 [extracellular] + pmet_HMR_3431 [mitochondria] => 10 acetyl-CoA [mitochondria] + 6 FADH2 [mitochondria] + 9 H+ [mitochondria] + 9 NADH [mitochondria]. (No6), encoded by ECHS1.
- 1.8769e-05 prot_P55084 [extracellular] + pmet_HMR_3431 [mitochondria] => 10 acetyl-CoA [mitochondria] + 6 FADH2 [mitochondria] + 9 H+ [mitochondria] + 9 NADH [mitochondria]. (No7), encoded by HADHB.
- 1.3759e-06 prot_Q16836 [extracellular] + pmet_HMR_3431 [mitochondria] => 10 acetyl-CoA [mitochondria] + 6 FADH2 [mitochondria] + 9 H+ [mitochondria] + 9 NADH [mitochondria]. (No8), encoded by HADH.
- 1.8769e-05 prot_P42765 [extracellular] + pmet_HMR_3431 [mitochondria] => 10 acetyl-CoA [mitochondria] + 6 FADH2 [mitochondria] + 9 H+ [mitochondria] + 9 NADH [mitochondria]. (No9), encoded by ACAA2.
- 2.8637e-08 prot_Q9H845 [extracellular] + pmet_HMR_3431 [mitochondria] => 10 acetyl-CoA [mitochondria] + 6 FADH2 [mitochondria] + 9 H+ [mitochondria] + 9 NADH [mitochondria]. (No10), encoded by ACAD9.
- 13,16,19-docosatrienoyl-CoA + 10 CoA + 7 FAD + 10 H2O + 10 NAD+ => pmet_HMR_3432 in the mitochondria. (arm), encoded by ACAA1 or HSD17B10 or ACADVL or HADHA or ACADM or ECHS1 or HADHB or HADH or ACAA2 or ACAD9.
- 1.8769e-05 prot_P09110 [extracellular] + pmet_HMR_3432 [mitochondria] => 11 acetyl-CoA [mitochondria] + 7 FADH2 [mitochondria] + 10 H+ [mitochondria] + 10 NADH [mitochondria]. (No1), encoded by ACAA1.
- 1.5288e-06 prot_Q99714 [extracellular] + pmet_HMR_3432 [mitochondria] => 11 acetyl-CoA [mitochondria] + 7 FADH2 [mitochondria] + 10 H+ [mitochondria] + 10 NADH [mitochondria]. (No2), encoded by HSD17B10.
- 6.825e-06 prot_P49748 [extracellular] + pmet_HMR_3432 [mitochondria] => 11 acetyl-CoA [mitochondria] + 7 FADH2 [mitochondria] + 10 H+ [mitochondria] + 10 NADH [mitochondria]. (No3), encoded by ACADVL.
- 2.3837e-06 prot_P40939 [extracellular] + pmet_HMR_3432 [mitochondria] => 11 acetyl-CoA [mitochondria] + 7 FADH2 [mitochondria] + 10 H+ [mitochondria] + 10 NADH [mitochondria]. (No4), encoded by HADHA.
- 1.4468e-05 prot_P11310 [extracellular] + pmet_HMR_3432 [mitochondria] => 11 acetyl-CoA [mitochondria] + 7 FADH2 [mitochondria] + 10 H+ [mitochondria] + 10 NADH [mitochondria]. (No5), encoded by ACADM.
- 4.9017e-08 prot_P30084 [extracellular] + pmet_HMR_3432 [mitochondria] => 11 acetyl-CoA [mitochondria] + 7 FADH2 [mitochondria] + 10 H+ [mitochondria] + 10 NADH [mitochondria]. (No6), encoded by ECHS1.
- 1.8769e-05 prot_P55084 [extracellular] + pmet_HMR_3432 [mitochondria] => 11 acetyl-CoA [mitochondria] + 7 FADH2 [mitochondria] + 10 H+ [mitochondria] + 10 NADH [mitochondria]. (No7), encoded by HADHB.
- 1.5288e-06 prot_Q16836 [extracellular] + pmet_HMR_3432 [mitochondria] => 11 acetyl-CoA [mitochondria] + 7 FADH2 [mitochondria] + 10 H+ [mitochondria] + 10 NADH [mitochondria]. (No8), encoded by HADH.
- 1.8769e-05 prot_P42765 [extracellular] + pmet_HMR_3432 [mitochondria] => 11 acetyl-CoA [mitochondria] + 7 FADH2 [mitochondria] + 10 H+ [mitochondria] + 10 NADH [mitochondria]. (No9), encoded by ACAA2.
- 2.8637e-08 prot_Q9H845 [extracellular] + pmet_HMR_3432 [mitochondria] => 11 acetyl-CoA [mitochondria] + 7 FADH2 [mitochondria] + 10 H+ [mitochondria] + 10 NADH [mitochondria]. (No10), encoded by ACAD9.
- 10,13,16,19-docosatetraenoyl-CoA + 10 CoA + 6 FAD + 10 H2O + 10 NAD+ => pmet_HMR_3433 in the mitochondria. (arm), encoded by ACAA1 or HSD17B10 or ACADVL or HADHA or ACADM or ECHS1 or HADHB or HADH or ACAA2 or ACAD9.
- 1.8769e-05 prot_P09110 [extracellular] + pmet_HMR_3433 [mitochondria] => 11 acetyl-CoA [mitochondria] + 6 FADH2 [mitochondria] + 10 H+ [mitochondria] + 10 NADH [mitochondria]. (No1), encoded by ACAA1.
- 1.5288e-06 prot_Q99714 [extracellular] + pmet_HMR_3433 [mitochondria] => 11 acetyl-CoA [mitochondria] + 6 FADH2 [mitochondria] + 10 H+ [mitochondria] + 10 NADH [mitochondria]. (No2), encoded by HSD17B10.
- 6.825e-06 prot_P49748 [extracellular] + pmet_HMR_3433 [mitochondria] => 11 acetyl-CoA [mitochondria] + 6 FADH2 [mitochondria] + 10 H+ [mitochondria] + 10 NADH [mitochondria]. (No3), encoded by ACADVL.
- 2.3837e-06 prot_P40939 [extracellular] + pmet_HMR_3433 [mitochondria] => 11 acetyl-CoA [mitochondria] + 6 FADH2 [mitochondria] + 10 H+ [mitochondria] + 10 NADH [mitochondria]. (No4), encoded by HADHA.
- 1.4468e-05 prot_P11310 [extracellular] + pmet_HMR_3433 [mitochondria] => 11 acetyl-CoA [mitochondria] + 6 FADH2 [mitochondria] + 10 H+ [mitochondria] + 10 NADH [mitochondria]. (No5), encoded by ACADM.
- 4.9017e-08 prot_P30084 [extracellular] + pmet_HMR_3433 [mitochondria] => 11 acetyl-CoA [mitochondria] + 6 FADH2 [mitochondria] + 10 H+ [mitochondria] + 10 NADH [mitochondria]. (No6), encoded by ECHS1.
- 1.8769e-05 prot_P55084 [extracellular] + pmet_HMR_3433 [mitochondria] => 11 acetyl-CoA [mitochondria] + 6 FADH2 [mitochondria] + 10 H+ [mitochondria] + 10 NADH [mitochondria]. (No7), encoded by HADHB.
- 1.5288e-06 prot_Q16836 [extracellular] + pmet_HMR_3433 [mitochondria] => 11 acetyl-CoA [mitochondria] + 6 FADH2 [mitochondria] + 10 H+ [mitochondria] + 10 NADH [mitochondria]. (No8), encoded by HADH.
- 1.8769e-05 prot_P42765 [extracellular] + pmet_HMR_3433 [mitochondria] => 11 acetyl-CoA [mitochondria] + 6 FADH2 [mitochondria] + 10 H+ [mitochondria] + 10 NADH [mitochondria]. (No9), encoded by ACAA2.
- 2.8637e-08 prot_Q9H845 [extracellular] + pmet_HMR_3433 [mitochondria] => 11 acetyl-CoA [mitochondria] + 6 FADH2 [mitochondria] + 10 H+ [mitochondria] + 10 NADH [mitochondria]. (No10), encoded by ACAD9.